Pathway: Biosynthesis of amino acids - Thermotoga neapolitana
KEGG pathway tna01230
Organism: Thermotoga neapolitana (Prokaryotes > Bacteria > Thermotogota > Thermotoga)
The steps and any description are KEGG's general ones. This genome's genes are matched to them by orthology.
Class: Pathway map

This map presents a modular architecture of the biosynthesis pathways of twenty amino acids, which may be viewed as consisting of the core part and its extensions. The core part is the KEGG module for conversion of three-carbon compounds from glyceraldehyde-3P to pyruvate, together with the pathways around serine and glycine. This KEGG module is the most conserved one in the KEGG MODULE database and is found in almost all the completely sequenced genomes. The extensions are the pathways containing the reaction modules RM001, RM033, RM032, and RM002 for biosynthesis of branched-chain amino acids (left) and basic amino acids (bottom), and the pathways for biosynthesis of histidine and aromatic amino acids (top right). It is interesting to note that the so-called essential amino acids that cannot be synthesized in human and other organisms generally appear in these extensions. Furthermore, the bottom extension of basic amino acids appears to be most divergent containing multiple pathways for lysine biosynthesis and multiple gene sets for arginine biosynthesis.

## Valine/isoleucine biosynthesis, pyruvate => valine / 2-oxobutanoate => isoleucine (module M00019, complete in this genome)
(1) Pyruvate => (S)-2-Acetolactate. (S)-2-Acetolactate + CO2 <=> 2 Pyruvate (R00226, EC 2.2.1.6). Catalysed by acetolactate synthase I/II/III large subunit: CTN_0120; acetolactate synthase I/III small subunit: CTN_0119.
(2) (S)-2-Acetolactate <=> 3-Hydroxy-3-methyl-2-oxobutanoic acid (R05071, EC 1.1.1.86). Catalysed by ketol-acid reductoisomerase: CTN_0118.
(3) 3-Hydroxy-3-methyl-2-oxobutanoic acid => (R)-2,3-Dihydroxy-3-methylbutanoate. (R)-2,3-Dihydroxy-3-methylbutanoate + NADP+ <=> 3-Hydroxy-3-methyl-2-oxobutanoic acid + NADPH + H+ (R04440, EC 1.1.1.86). Catalysed by ketol-acid reductoisomerase: CTN_0118.
- Alternative to steps 2-3: (S)-2-Acetolactate => (R)-2,3-Dihydroxy-3-methylbutanoate. (R)-2,3-Dihydroxy-3-methylbutanoate + NADP+ <=> (S)-2-Acetolactate + NADPH + H+ (R04439, EC 1.1.1.86). Catalysed by ketol-acid reductoisomerase: CTN_0118.
(4) (R)-2,3-Dihydroxy-3-methylbutanoate => 3-Methyl-2-oxobutanoic acid. (R)-2,3-Dihydroxy-3-methylbutanoate <=> 3-Methyl-2-oxobutanoic acid + H2O (R04441, EC 4.2.1.9). Catalysed by dihydroxy-acid dehydratase: CTN_0117.
(5) 3-Methyl-2-oxobutanoic acid <=> L-Valine. L-Valine + 2-Oxoglutarate <=> 3-Methyl-2-oxobutanoic acid + L-Glutamate (R01214, EC 2.6.1.42). Catalysed by branched-chain amino acid aminotransferase: CTN_1745.
(6) New starting compound: 2-Oxobutanoate => (S)-2-Aceto-2-hydroxybutanoate. Pyruvate + 2-Oxobutanoate <=> (S)-2-Aceto-2-hydroxybutanoate + CO2 (R08648, EC 2.2.1.6). Catalysed by acetolactate synthase I/II/III large subunit: CTN_0120; acetolactate synthase I/III small subunit: CTN_0119.
(7) (S)-2-Aceto-2-hydroxybutanoate <=> (R)-3-Hydroxy-3-methyl-2-oxopentanoate (R05069, EC 1.1.1.86). Catalysed by ketol-acid reductoisomerase: CTN_0118.
(8) (R)-3-Hydroxy-3-methyl-2-oxopentanoate => (R)-2,3-Dihydroxy-3-methylpentanoate. (R)-2,3-Dihydroxy-3-methylpentanoate + NADP+ <=> (R)-3-Hydroxy-3-methyl-2-oxopentanoate + NADPH + H+ (R05068, EC 1.1.1.86). Catalysed by ketol-acid reductoisomerase: CTN_0118.
(9) (R)-2,3-Dihydroxy-3-methylpentanoate => (S)-3-Methyl-2-oxopentanoic acid. (R)-2,3-Dihydroxy-3-methylpentanoate <=> (S)-3-Methyl-2-oxopentanoic acid + H2O (R05070, EC 4.2.1.9). Catalysed by dihydroxy-acid dehydratase: CTN_0117.
(10) (S)-3-Methyl-2-oxopentanoic acid <=> L-Isoleucine. L-Isoleucine + 2-Oxoglutarate <=> (S)-3-Methyl-2-oxopentanoic acid + L-Glutamate (R02199, EC 2.6.1.42). Catalysed by branched-chain amino acid aminotransferase: CTN_1745.

## Histidine biosynthesis, PRPP => histidine (module M00026, complete in this genome)
(1) 5-Phospho-alpha-D-ribose 1-diphosphate => 1-(5-Phospho-D-ribosyl)-ATP. 1-(5-Phospho-D-ribosyl)-ATP + Diphosphate <=> ATP + 5-Phospho-alpha-D-ribose 1-diphosphate (R01071, EC 2.4.2.17). Catalysed by ATP phosphoribosyltransferase: CTN_1524.
(2) 1-(5-Phospho-D-ribosyl)-ATP => Phosphoribosyl-AMP. 1-(5-Phospho-D-ribosyl)-ATP + H2O <=> Phosphoribosyl-AMP + Diphosphate (R04035, EC 3.6.1.31). Catalysed by phosphoribosyl-AMP cyclohydrolase / phosphoribosyl-ATP pyrophosphohydrolase: CTN_1531.
(3) Phosphoribosyl-AMP => 5-(5-Phospho-D-ribosylaminoformimino)-1-(5-phosphoribosyl)-imidazole-4-carboxamide. Phosphoribosyl-AMP + H2O <=> 5-(5-Phospho-D-ribosylaminoformimino)-1-(5-phosphoribosyl)-imidazole-4-carboxamide (R04037, EC 3.5.4.19). Catalysed by phosphoribosyl-AMP cyclohydrolase / phosphoribosyl-ATP pyrophosphohydrolase: CTN_1531.
(4) 5-(5-Phospho-D-ribosylaminoformimino)-1-(5-phosphoribosyl)-imidazole-4-carboxamide <=> N-(5'-Phospho-D-1'-ribulosylformimino)-5-amino-1-(5''-phospho-D-ribosyl)-4-imidazolecarboxamide (R04640, EC 5.3.1.16). Catalysed by phosphoribosylformimino-5-aminoimidazole carboxamide ribotide isomerase: CTN_1529.
(5) N-(5'-Phospho-D-1'-ribulosylformimino)-5-amino-1-(5''-phospho-D-ribosyl)-4-imidazolecarboxamide => D-erythro-1-(Imidazol-4-yl)glycerol 3-phosphate. N-(5'-Phospho-D-1'-ribulosylformimino)-5-amino-1-(5''-phospho-D-ribosyl)-4-imidazolecarboxamide + L-Glutamine <=> D-erythro-1-(Imidazol-4-yl)glycerol 3-phosphate + 1-(5'-Phosphoribosyl)-5-amino-4-imidazolecarboxamide + L-Glutamate (R04558, EC 4.3.2.10). Catalysed by imidazole glycerol-phosphate synthase subunit HisF: CTN_1530; imidazole glycerol-phosphate synthase subunit HisH: CTN_1528.
(6) D-erythro-1-(Imidazol-4-yl)glycerol 3-phosphate => 3-(Imidazol-4-yl)-2-oxopropyl phosphate. D-erythro-1-(Imidazol-4-yl)glycerol 3-phosphate <=> 3-(Imidazol-4-yl)-2-oxopropyl phosphate + H2O (R03457, EC 4.2.1.19). Catalysed by imidazoleglycerol-phosphate dehydratase: CTN_1527.
(7) 3-(Imidazol-4-yl)-2-oxopropyl phosphate => L-Histidinol phosphate. L-Histidinol phosphate + 2-Oxoglutarate <=> 3-(Imidazol-4-yl)-2-oxopropyl phosphate + L-Glutamate (R03243, EC 2.6.1.9). Catalysed by histidinol-phosphate aminotransferase: CTN_1526.
(8) L-Histidinol phosphate => L-Histidinol. L-Histidinol phosphate + H2O <=> L-Histidinol + Orthophosphate (R03013, EC 3.1.3.15). Catalysed by histidinol-phosphatase (PHP family): CTN_1774.
(9) L-Histidinol => L-Histidinal. L-Histidinol + NAD+ <=> L-Histidinal + NADH + H+ (R03012, EC 1.1.1.23). Catalysed by histidinol dehydrogenase: CTN_1525.
(10) L-Histidinal => L-Histidine. L-Histidinal + H2O + NAD+ <=> L-Histidine + NADH + H+ (R01163, EC 1.1.1.23). Catalysed by histidinol dehydrogenase: CTN_1525.

## Tryptophan biosynthesis, chorismate => tryptophan (module M00023, complete in this genome)
(1) Chorismate => Anthranilate. Chorismate + Ammonia <=> Anthranilate + Pyruvate + H2O (R00985, EC 4.1.3.27). Catalysed by anthranilate synthase component I: CTN_0547; anthranilate synthase/phosphoribosyltransferase: CTN_0548. Alternatively: Chorismate + L-Glutamine <=> Anthranilate + Pyruvate + L-Glutamate (R00986, EC 4.1.3.27). Catalysed by anthranilate synthase component I: CTN_0547; anthranilate synthase/phosphoribosyltransferase: CTN_0548.
(2) Anthranilate => N-(5-Phospho-D-ribosyl)anthranilate. N-(5-Phospho-D-ribosyl)anthranilate + Diphosphate <=> Anthranilate + 5-Phospho-alpha-D-ribose 1-diphosphate (R01073, EC 2.4.2.18). Catalysed by anthranilate synthase/phosphoribosyltransferase: CTN_0548.
(3) N-(5-Phospho-D-ribosyl)anthranilate <=> 1-(2-Carboxyphenylamino)-1-deoxy-D-ribulose 5-phosphate (R03509, EC 5.3.1.24). Catalysed by phosphoribosylanthranilate isomerase: CTN_0550.
(4) 1-(2-Carboxyphenylamino)-1-deoxy-D-ribulose 5-phosphate => Indoleglycerol phosphate. 1-(2-Carboxyphenylamino)-1-deoxy-D-ribulose 5-phosphate <=> Indoleglycerol phosphate + CO2 + H2O (R03508, EC 4.1.1.48). Catalysed by indole-3-glycerol phosphate synthase: CTN_0549.
(5) Indoleglycerol phosphate => L-Tryptophan. L-Serine + Indoleglycerol phosphate <=> L-Tryptophan + D-Glyceraldehyde 3-phosphate + H2O (R02722, EC 4.2.1.20). Catalysed by tryptophan synthase alpha chain: CTN_0553; tryptophan synthase beta chain: CTN_0551; tryptophan synthase beta chain: CTN_0131.

## Glycolysis, core module involving three-carbon compounds (module M00002, complete in this genome)
(1) Glycerone phosphate <=> D-Glyceraldehyde 3-phosphate. D-Glyceraldehyde 3-phosphate <=> Glycerone phosphate (R01015, EC 5.3.1.1). Catalysed by triosephosphate isomerase (TIM): CTN_1896.
(2) D-Glyceraldehyde 3-phosphate <=> 3-Phospho-D-glyceroyl phosphate. D-Glyceraldehyde 3-phosphate + Orthophosphate + NAD+ <=> 3-Phospho-D-glyceroyl phosphate + NADH + H+ (R01061, EC 1.2.1.12). Catalysed by glyceraldehyde 3-phosphate dehydrogenase (phosphorylating): CTN_1898.
(3) 3-Phospho-D-glyceroyl phosphate <=> 3-Phospho-D-glycerate. ATP + 3-Phospho-D-glycerate <=> ADP + 3-Phospho-D-glyceroyl phosphate (R01512, EC 2.7.2.3). Catalysed by phosphoglycerate kinase: CTN_1897.
(4) 3-Phospho-D-glycerate <=> 2-Phospho-D-glycerate. 2-Phospho-D-glycerate <=> 3-Phospho-D-glycerate (R01518, EC 5.4.2.12). Catalysed by 2,3-bisphosphoglycerate-independent phosphoglycerate mutase: CTN_0964.
(5) 2-Phospho-D-glycerate <=> Phosphoenolpyruvate. 2-Phospho-D-glycerate <=> Phosphoenolpyruvate + H2O (R00658, EC 4.2.1.11). Catalysed by enolase 1/2/3: CTN_1698.
(6) Phosphoenolpyruvate => Pyruvate. ATP + Pyruvate <=> ADP + Phosphoenolpyruvate (R00200, EC 2.7.1.40). Catalysed by pyruvate kinase: CTN_0477.

## Threonine biosynthesis, aspartate => homoserine => threonine (module M00018, complete in this genome)
(1) L-Aspartate => 4-Phospho-L-aspartate. ATP + L-Aspartate <=> ADP + 4-Phospho-L-aspartate (R00480, EC 2.7.2.4). Catalysed by aspartate kinase: CTN_0975; bifunctional aspartokinase / homoserine dehydrogenase 1: CTN_0121.
(2) 4-Phospho-L-aspartate => L-Aspartate 4-semialdehyde. L-Aspartate 4-semialdehyde + Orthophosphate + NADP+ <=> 4-Phospho-L-aspartate + NADPH + H+ (R02291, EC 1.2.1.11). Catalysed by aspartate-semialdehyde dehydrogenase: CTN_0970.
(3) L-Aspartate 4-semialdehyde => L-Homoserine. L-Homoserine + NAD+ <=> L-Aspartate 4-semialdehyde + NADH + H+ (R01773, EC 1.1.1.3). Catalysed by bifunctional aspartokinase / homoserine dehydrogenase 1: CTN_0121. Alternatively: L-Homoserine + NADP+ <=> L-Aspartate 4-semialdehyde + NADPH + H+ (R01775, EC 1.1.1.3). Catalysed by bifunctional aspartokinase / homoserine dehydrogenase 1: CTN_0121.
(4) L-Homoserine => O-Phospho-L-homoserine. ATP + L-Homoserine <=> ADP + O-Phospho-L-homoserine (R01771, EC 2.7.1.39). Catalysed by homoserine kinase: CTN_0123.
(5) O-Phospho-L-homoserine => L-Threonine. O-Phospho-L-homoserine + H2O <=> L-Threonine + Orthophosphate (R01466, EC 4.2.3.1). Catalysed by threonine synthase: CTN_0122.

## Ornithine biosynthesis, glutamate => ornithine (module M00028, complete in this genome)
(1) L-Glutamate => N-Acetyl-L-glutamate. Acetyl-CoA + L-Glutamate <=> CoA + N-Acetyl-L-glutamate (R00259, EC 2.3.1.1). Catalysed by glutamate N-acetyltransferase / amino-acid N-acetyltransferase: CTN_1181.
(2) N-Acetyl-L-glutamate => N-Acetyl-L-glutamate 5-phosphate. ATP + N-Acetyl-L-glutamate <=> ADP + N-Acetyl-L-glutamate 5-phosphate (R02649, EC 2.7.2.8). Catalysed by acetylglutamate kinase: CTN_1180.
(3) N-Acetyl-L-glutamate 5-phosphate => N-Acetyl-L-glutamate 5-semialdehyde. N-Acetyl-L-glutamate 5-semialdehyde + Orthophosphate + NADP+ <=> N-Acetyl-L-glutamate 5-phosphate + NADPH + H+ (R03443, EC 1.2.1.38). Catalysed by N-acetyl-gamma-glutamyl-phosphate reductase: CTN_1182.
(4) N-Acetyl-L-glutamate 5-semialdehyde => N-Acetylornithine. N-Acetylornithine + 2-Oxoglutarate <=> N-Acetyl-L-glutamate 5-semialdehyde + L-Glutamate (R02283, EC 2.6.1.11). Catalysed by acetylornithine/N-succinyldiaminopimelate aminotransferase: CTN_1179.
(5) N-Acetylornithine => L-Ornithine. N-Acetylornithine + L-Glutamate <=> L-Ornithine + N-Acetyl-L-glutamate (R02282, EC 2.3.1.35). Catalysed by glutamate N-acetyltransferase / amino-acid N-acetyltransferase: CTN_1181.

## Pentose phosphate pathway, non-oxidative phase, fructose-6P => ribose-5P (module M00007, complete in this genome)
(1) D-Fructose 6-phosphate + D-Glyceraldehyde 3-phosphate <=> D-Erythrose 4-phosphate + D-Xylulose 5-phosphate (R01067, EC 2.2.1.1). Catalysed by transketolase: CTN_0952, CTN_1622, CTN_1623.
(2) D-Erythrose 4-phosphate + D-Fructose 6-phosphate <=> Sedoheptulose 7-phosphate + D-Glyceraldehyde 3-phosphate. Sedoheptulose 7-phosphate + D-Glyceraldehyde 3-phosphate <=> D-Erythrose 4-phosphate + D-Fructose 6-phosphate (R08575, EC 2.2.1.2). Catalysed by transaldolase: CTN_0388.
(3) Sedoheptulose 7-phosphate + D-Glyceraldehyde 3-phosphate <=> D-Ribose 5-phosphate + D-Xylulose 5-phosphate (R01641, EC 2.2.1.1). Catalysed by transketolase: CTN_0952, CTN_1622, CTN_1623.
(4) D-Xylulose 5-phosphate <=> D-Ribulose 5-phosphate. D-Ribulose 5-phosphate <=> D-Xylulose 5-phosphate (R01529, EC 5.1.3.1). Catalysed by ribulose-phosphate 3-epimerase: CTN_0906.
(5) D-Ribulose 5-phosphate <=> D-Ribose 5-phosphate. D-Ribose 5-phosphate <=> D-Ribulose 5-phosphate (R01056, EC 5.3.1.6). Catalysed by ribose 5-phosphate isomerase B: CTN_1489.

## Proline biosynthesis, glutamate => proline (module M00015, complete in this genome)
(1) L-Glutamate => L-Glutamyl 5-phosphate. ATP + L-Glutamate <=> ADP + L-Glutamyl 5-phosphate (R00239, EC 2.7.2.11). Catalysed by glutamate 5-kinase: CTN_0389.
(2) L-Glutamyl 5-phosphate => L-Glutamate 5-semialdehyde. L-Glutamate 5-semialdehyde + Orthophosphate + NADP+ <=> L-Glutamyl 5-phosphate + NADPH + H+ (R03313, EC 1.2.1.41). Catalysed by glutamate-5-semialdehyde dehydrogenase: CTN_0390.
(3) L-Glutamate 5-semialdehyde => (S)-1-Pyrroline-5-carboxylate. L-Glutamate 5-semialdehyde <=> (S)-1-Pyrroline-5-carboxylate + H2O (R03314). Non-enzymatic.
(4) (S)-1-Pyrroline-5-carboxylate => L-Proline. L-Proline + NADP+ <=> (S)-1-Pyrroline-5-carboxylate + NADPH + H+ (R01251, EC 1.5.1.2). Catalysed by pyrroline-5-carboxylate reductase: CTN_0087.

## Arginine biosynthesis, ornithine => arginine (module M00844, complete in this genome)
(1) Carbamoyl phosphate + L-Ornithine => L-Citrulline. Carbamoyl phosphate + L-Ornithine <=> Orthophosphate + L-Citrulline (R01398, EC 2.1.3.3). Catalysed by ornithine carbamoyltransferase: CTN_1470.
(2) L-Citrulline + L-Aspartate => N-(L-Arginino)succinate. ATP + L-Citrulline + L-Aspartate <=> AMP + Diphosphate + N-(L-Arginino)succinate (R01954, EC 6.3.4.5). Catalysed by argininosuccinate synthase: CTN_1184.
(3) N-(L-Arginino)succinate => L-Arginine + Fumarate. N-(L-Arginino)succinate <=> Fumarate + L-Arginine (R01086, EC 4.3.2.1). Catalysed by argininosuccinate lyase: CTN_1183.

## Cysteine biosynthesis, serine => cysteine (module M00021, complete in this genome)
(1) L-Serine => O-Acetyl-L-serine. L-Serine + Acetyl-CoA <=> O-Acetyl-L-serine + CoA (R00586, EC 2.3.1.30). Catalysed by serine O-acetyltransferase: CTN_1920.
(2) O-Acetyl-L-serine + Hydrogen sulfide => L-Cysteine. O-Acetyl-L-serine + Hydrogen sulfide <=> L-Cysteine + Acetate (R00897, EC 2.5.1.47). Catalysed by cysteine synthase: CTN_1921.

## Lysine biosynthesis, acetyl-DAP pathway, aspartate => lysine (module M00525, partly present)
(1) L-Aspartate => 4-Phospho-L-aspartate. Reaction R00480 (CTN_0975, CTN_0121), as in step 1 of module M00018.
(2) 4-Phospho-L-aspartate => L-Aspartate 4-semialdehyde. Reaction R02291 (CTN_0970), as in step 2 of module M00018.
(3) L-Aspartate 4-semialdehyde => (2S,4S)-4-Hydroxy-2,3,4,5-tetrahydrodipicolinate. L-Aspartate 4-semialdehyde + Pyruvate <=> (2S,4S)-4-Hydroxy-2,3,4,5-tetrahydrodipicolinate + H2O (R10147, EC 4.3.3.7). Catalysed by 4-hydroxy-tetrahydrodipicolinate synthase: CTN_0972.
(4) (2S,4S)-4-Hydroxy-2,3,4,5-tetrahydrodipicolinate => 2,3,4,5-Tetrahydrodipicolinate. 2,3,4,5-Tetrahydrodipicolinate + NAD+ + H2O <=> (2S,4S)-4-Hydroxy-2,3,4,5-tetrahydrodipicolinate + NADH + H+ (R04198, EC 1.17.1.8). Catalysed by 4-hydroxy-tetrahydrodipicolinate reductase: CTN_0973. Alternatively: 2,3,4,5-Tetrahydrodipicolinate + NADP+ + H2O <=> (2S,4S)-4-Hydroxy-2,3,4,5-tetrahydrodipicolinate + NADPH + H+ (R04199, EC 1.17.1.8). Catalysed by 4-hydroxy-tetrahydrodipicolinate reductase: CTN_0973.
(5) 2,3,4,5-Tetrahydrodipicolinate => N-Acetyl-L-2-amino-6-oxopimelate. 2,3,4,5-Tetrahydrodipicolinate + Acetyl-CoA + H2O <=> N-Acetyl-L-2-amino-6-oxopimelate + CoA (R04364, EC 2.3.1.89). Catalysed by tetrahydrodipicolinate N-acetyltransferase: CTN_0974.
(6) N-Acetyl-L-2-amino-6-oxopimelate => N6-Acetyl-LL-2,6-diaminoheptanedioate. Reaction R04467. No gene is listed for this step.
(7) N6-Acetyl-LL-2,6-diaminoheptanedioate => LL-2,6-Diaminoheptanedioate. N6-Acetyl-LL-2,6-diaminoheptanedioate + H2O <=> Acetate + LL-2,6-Diaminoheptanedioate (R02733, EC 3.5.1.47). Catalysed by N-acetyldiaminopimelate deacetylase: CTN_0977.
(8) LL-2,6-Diaminoheptanedioate <=> meso-2,6-Diaminoheptanedioate (R02735, EC 5.1.1.7). Catalysed by diaminopimelate epimerase: CTN_0971.
(9) meso-2,6-Diaminoheptanedioate => L-Lysine. meso-2,6-Diaminoheptanedioate <=> L-Lysine + CO2 (R00451, EC 4.1.1.20). Catalysed by diaminopimelate decarboxylase: CTN_0976.

## Lysine biosynthesis, succinyl-DAP pathway, aspartate => lysine (module M00016, partly present)
(1) L-Aspartate => 4-Phospho-L-aspartate. Reaction R00480 (CTN_0975, CTN_0121), as in step 1 of module M00018.
(2) 4-Phospho-L-aspartate => L-Aspartate 4-semialdehyde. Reaction R02291 (CTN_0970), as in step 2 of module M00018.
(3) L-Aspartate 4-semialdehyde => (2S,4S)-4-Hydroxy-2,3,4,5-tetrahydrodipicolinate. Reaction R10147 (CTN_0972), as in step 3 of module M00525.
(4) (2S,4S)-4-Hydroxy-2,3,4,5-tetrahydrodipicolinate => 2,3,4,5-Tetrahydrodipicolinate. Reaction R04198 (CTN_0973), as in step 4 of module M00525. Alternatively: Reaction R04199 (CTN_0973), as in step 4 of module M00525.
(5) 2,3,4,5-Tetrahydrodipicolinate => N-Succinyl-2-L-amino-6-oxoheptanedioate. Reaction R04365. No gene is listed for this step.
(6) N-Succinyl-2-L-amino-6-oxoheptanedioate => N-Succinyl-LL-2,6-diaminoheptanedioate. N-Succinyl-LL-2,6-diaminoheptanedioate + 2-Oxoglutarate <=> N-Succinyl-2-L-amino-6-oxoheptanedioate + L-Glutamate (R04475, EC 2.6.1.17). Catalysed by acetylornithine/N-succinyldiaminopimelate aminotransferase: CTN_1179.
(7) N-Succinyl-LL-2,6-diaminoheptanedioate => LL-2,6-Diaminoheptanedioate. N-Succinyl-LL-2,6-diaminoheptanedioate + H2O <=> Succinate + LL-2,6-Diaminoheptanedioate (R02734, EC 3.5.1.18). Catalysed by succinyl-diaminopimelate desuccinylase: CTN_0721.
(8) LL-2,6-Diaminoheptanedioate => meso-2,6-Diaminoheptanedioate. Reaction R02735 (CTN_0971), as in step 8 of module M00525.
(9) meso-2,6-Diaminoheptanedioate => L-Lysine. Reaction R00451 (CTN_0976), as in step 9 of module M00525.

## Methionine biosynthesis, aspartate => homoserine => methionine (module M00017, partly present)
(1) L-Aspartate => 4-Phospho-L-aspartate. Reaction R00480 (CTN_0975, CTN_0121), as in step 1 of module M00018.
(2) 4-Phospho-L-aspartate => L-Aspartate 4-semialdehyde. Reaction R02291 (CTN_0970), as in step 2 of module M00018.
(3) L-Aspartate 4-semialdehyde => L-Homoserine. Reaction R01773 (CTN_0121), as in step 3 of module M00018. Alternatively: Reaction R01775 (CTN_0121), as in step 3 of module M00018.
(4) L-Homoserine => O-Succinyl-L-homoserine. Succinyl-CoA + L-Homoserine <=> CoA + O-Succinyl-L-homoserine (R01777, EC 2.3.1.46). Catalysed by homoserine O-succinyltransferase/O-acetyltransferase: CTN_1695.
(5) O-Succinyl-L-homoserine => L-Cystathionine. Reaction R03260. No gene is listed for this step.
(6) From the product of step 3: L-Homoserine => O-Phospho-L-homoserine. Reaction R01771 (CTN_0123), as in step 4 of module M00018.
(7) O-Phospho-L-homoserine => L-Cystathionine. Reaction R13363. No gene is listed for this step.
(8) L-Cystathionine => L-Homocysteine. Reaction R01286. No gene is listed for this step.
(9) L-Homocysteine => L-Methionine. 5-Methyltetrahydrofolate + L-Homocysteine <=> Tetrahydrofolate + L-Methionine (R00946, EC 2.1.1.13). Catalysed by 5-methyltetrahydrofolate--homocysteine methyltransferase: CTN_0418. Alternatively: 5-Methyltetrahydropteroyltri-L-glutamate + L-Homocysteine <=> Tetrahydropteroyltri-L-glutamate + L-Methionine (R04405, EC 2.1.1.14). Catalysed by 5-methyltetrahydropteroyltriglutamate--homocysteine methyltransferase: CTN_1290.

## Shikimate pathway, phosphoenolpyruvate + erythrose-4P => chorismate (module M00022, partly present)
(1) Phosphoenolpyruvate + D-Erythrose 4-phosphate => 2-Dehydro-3-deoxy-D-arabino-heptonate 7-phosphate. Phosphoenolpyruvate + D-Erythrose 4-phosphate + H2O <=> 2-Dehydro-3-deoxy-D-arabino-heptonate 7-phosphate + Orthophosphate (R01826, EC 2.5.1.54). Catalysed by 3-deoxy-7-phosphoheptulonate synthase: CTN_0328.
(2) 2-Dehydro-3-deoxy-D-arabino-heptonate 7-phosphate => 3-Dehydroquinate. 2-Dehydro-3-deoxy-D-arabino-heptonate 7-phosphate <=> 3-Dehydroquinate + Orthophosphate (R03083, EC 4.2.3.4). Catalysed by shikimate kinase / 3-dehydroquinate synthase: CTN_0322.
(3) 3-Dehydroquinate => 3-Dehydroshikimate. 3-Dehydroquinate <=> 3-Dehydroshikimate + H2O (R03084, EC 4.2.1.10). Catalysed by 3-dehydroquinate dehydratase II: CTN_0321.
(4) 3-Dehydroshikimate => Shikimate. Reaction R02413. No gene is listed for this step.
(5) Shikimate => Shikimate 3-phosphate. ATP + Shikimate <=> ADP + Shikimate 3-phosphate (R02412, EC 2.7.1.71). Catalysed by shikimate kinase / 3-dehydroquinate synthase: CTN_0322.
(6) Shikimate 3-phosphate => 5-O-(1-Carboxyvinyl)-3-phosphoshikimate. Phosphoenolpyruvate + Shikimate 3-phosphate <=> Orthophosphate + 5-O-(1-Carboxyvinyl)-3-phosphoshikimate (R03460, EC 2.5.1.19). Catalysed by 3-phosphoshikimate 1-carboxyvinyltransferase: CTN_0326.
(7) 5-O-(1-Carboxyvinyl)-3-phosphoshikimate => Chorismate. 5-O-(1-Carboxyvinyl)-3-phosphoshikimate <=> Chorismate + Orthophosphate (R01714, EC 4.2.3.5). Catalysed by chorismate synthase: CTN_0323.

## Tyrosine biosynthesis, chorismate => HPP => tyrosine (module M00025, partly present)
(1) Chorismate <=> Prephenate (R01715, EC 5.4.99.5). Catalysed by chorismate mutase / prephenate dehydratase: CTN_0533.
(2) Prephenate => 3-(4-Hydroxyphenyl)pyruvate. Prephenate + NAD+ <=> 3-(4-Hydroxyphenyl)pyruvate + CO2 + NADH + H+ (R01728, EC 1.3.1.12). Catalysed by prephenate dehydrogenase: CTN_0327.
(3) 3-(4-Hydroxyphenyl)pyruvate => L-Tyrosine. L-Tyrosine + 2-Oxoglutarate <=> 3-(4-Hydroxyphenyl)pyruvate + L-Glutamate (R00734, EC 2.6.1.1, 2.6.1.9). Catalysed by aspartate aminotransferase: CTN_0885, CTN_1319; histidinol-phosphate aminotransferase: CTN_1526.

## Isoleucine biosynthesis, pyruvate => 2-oxobutanoate (module M00535, partly present)
(1) Pyruvate => (R)-2-Methylmalate. Reaction R07399. No gene is listed for this step.
(2) (R)-2-Methylmalate => 2-Methylmaleate. (R)-2-Methylmalate <=> 2-Methylmaleate + H2O (R03896, EC 4.2.1.35). Catalysed by 3-isopropylmalate/(R)-2-methylmalate dehydratase large subunit: CTN_0114, CTN_0393; 3-isopropylmalate/(R)-2-methylmalate dehydratase small subunit: CTN_0113, CTN_0391.
(3) 2-Methylmaleate => D-erythro-3-Methylmalate. 2-Methylmaleate + H2O <=> D-erythro-3-Methylmalate (R03898, EC 4.2.1.35). Catalysed by 3-isopropylmalate/(R)-2-methylmalate dehydratase large subunit: CTN_0114, CTN_0393; 3-isopropylmalate/(R)-2-methylmalate dehydratase small subunit: CTN_0113, CTN_0391.
(4) D-erythro-3-Methylmalate => 2-Oxobutanoate. 2-Oxobutanoate + CO2 + NADH + H+ <=> D-erythro-3-Methylmalate + NAD+ (R00994, EC 1.1.1.85). Catalysed by 3-isopropylmalate dehydrogenase: CTN_0112.

## Serine biosynthesis, glycerate-3P => serine (module M00020, partly present)
(1) 3-Phospho-D-glycerate <=> 3-Phosphonooxypyruvate. 3-Phospho-D-glycerate + NAD+ <=> 3-Phosphonooxypyruvate + NADH + H+ (R01513, EC 1.1.1.95). Catalysed by D-3-phosphoglycerate dehydrogenase / 2-oxoglutarate reductase: CTN_0341.
(2) 3-Phosphonooxypyruvate <=> O-Phospho-L-serine. Reaction R04173. No gene is listed for this step.
(3) O-Phospho-L-serine => L-Serine. O-Phospho-L-serine + H2O <=> L-Serine + Orthophosphate (R00582, EC 3.1.3.3). Catalysed by phosphoserine phosphatase: CTN_1217.

## Formaldehyde assimilation, ribulose monophosphate pathway (module M00345, partly present)
(1) D-Ribulose 5-phosphate + Formaldehyde <=> D-arabino-Hex-3-ulose 6-phosphate. Reaction R05338. No gene is listed for this step.
(2) D-arabino-Hex-3-ulose 6-phosphate <=> D-Fructose 6-phosphate. Reaction R05339. No gene is listed for this step.
(3) D-Fructose 6-phosphate <=> D-Fructose 1,6-bisphosphate. ATP + D-Fructose 6-phosphate <=> ADP + D-Fructose 1,6-bisphosphate (R00756, EC 2.7.1.11). Catalysed by 6-phosphofructokinase 1: CTN_0476; ATP-dependent phosphofructokinase / diphosphate-dependent phosphofructokinase: CTN_0395.
(4) D-Fructose 1,6-bisphosphate <=> D-Glyceraldehyde 3-phosphate. D-Fructose 1,6-bisphosphate <=> Glycerone phosphate + D-Glyceraldehyde 3-phosphate (R01068, EC 4.1.2.13). Catalysed by fructose-bisphosphate aldolase, class II: CTN_0412; fructose-bisphosphate aldolase, class I: CTN_0383.

## Citrate cycle, first carbon oxidation, oxaloacetate => 2-oxoglutarate (module M00010, partly present)
(1) Oxaloacetate + Acetyl-CoA => Citrate. Citrate + CoA <=> Acetyl-CoA + H2O + Oxaloacetate (R00351, EC 2.3.3.1, 2.3.3.5). Catalysed by citrate synthase: CTN_0394.
(2) Citrate => Isocitrate. Reaction R01325 then R01900 or R01324. No gene is listed for this step.
(3) Isocitrate => 2-Oxoglutarate. Isocitrate + NADP+ <=> Oxalosuccinate + NADPH + H+ (R01899, EC 1.1.1.42). Catalysed by isocitrate dehydrogenase: CTN_1427. Then: Oxalosuccinate <=> 2-Oxoglutarate + CO2 (R00268, EC 1.1.1.42). Catalysed by isocitrate dehydrogenase: CTN_1427. Alternatively: Isocitrate + NADP+ <=> 2-Oxoglutarate + CO2 + NADPH + H+ (R00267, EC 1.1.1.42). Catalysed by isocitrate dehydrogenase: CTN_1427.

## Further reactions
- L-Threonine => 2-Oxobutanoate. L-Threonine <=> 2-Oxobutanoate + Ammonia (R00996, EC 4.3.1.19). Catalysed by threonine dehydratase: CTN_0284.
- L-Methionine => S-Adenosyl-L-methionine. Orthophosphate + Diphosphate + S-Adenosyl-L-methionine <=> ATP + L-Methionine + H2O (R00177, EC 2.5.1.6). Catalysed by S-adenosylmethionine synthetase: CTN_0729.
- S-Adenosyl-L-homocysteine => S-Ribosyl-L-homocysteine. S-Adenosyl-L-homocysteine + H2O <=> S-Ribosyl-L-homocysteine + Adenine (R00194, EC 3.2.2.9). Catalysed by adenosylhomocysteine nucleosidase: CTN_1441.
- Prephenate => Phenylpyruvate. Prephenate <=> Phenylpyruvate + H2O + CO2 (R01373, EC 4.2.1.51). Catalysed by chorismate mutase / prephenate dehydratase: CTN_0533.
- Phenylpyruvate => L-Phenylalanine. L-Phenylalanine + 2-Oxoglutarate <=> Phenylpyruvate + L-Glutamate (R00694, EC 2.6.1.1, 2.6.1.9). Catalysed by aspartate aminotransferase: CTN_0885, CTN_1319; histidinol-phosphate aminotransferase: CTN_1526.
- L-Arogenate => L-Phenylalanine. L-Arogenate <=> L-Phenylalanine + H2O + CO2 (R00691, EC 4.2.1.51). Catalysed by chorismate mutase / prephenate dehydratase: CTN_0533.
- D-Ribose 5-phosphate => 5-Phospho-alpha-D-ribose 1-diphosphate. ATP + D-Ribose 5-phosphate <=> AMP + 5-Phospho-alpha-D-ribose 1-diphosphate (R01049, EC 2.7.6.1). Catalysed by ribose-phosphate pyrophosphokinase: CTN_0830.
- 3-Methyl-2-oxobutanoic acid => alpha-Isopropylmalate. alpha-Isopropylmalate + CoA <=> Acetyl-CoA + 3-Methyl-2-oxobutanoic acid + H2O (R01213, EC 2.3.3.13). Catalysed by 2-isopropylmalate synthase: CTN_0115, CTN_0116.
- alpha-Isopropylmalate => (2R,3S)-3-Isopropylmalate. (2R,3S)-3-Isopropylmalate <=> alpha-Isopropylmalate (R10170, EC 4.2.1.33). Catalysed by 3-isopropylmalate/(R)-2-methylmalate dehydratase large subunit: CTN_0114, CTN_0393; 3-isopropylmalate/(R)-2-methylmalate dehydratase small subunit: CTN_0113, CTN_0391.
- (2R,3S)-3-Isopropylmalate => 4-Methyl-2-oxopentanoate. (2R,3S)-3-Isopropylmalate + NAD+ <=> 4-Methyl-2-oxopentanoate + CO2 + NADH + H+ (R10052, EC 1.1.1.85). Catalysed by 3-isopropylmalate dehydrogenase: CTN_0112.
- L-Aspartate <=> Oxaloacetate. L-Aspartate + 2-Oxoglutarate <=> Oxaloacetate + L-Glutamate (R00355, EC 2.6.1.1). Catalysed by aspartate aminotransferase: CTN_0885, CTN_1319.
- L-Glutamate => L-Glutamine. ATP + L-Glutamate + Ammonia <=> ADP + Orthophosphate + L-Glutamine (R00253, EC 6.3.1.2). Catalysed by glutamine synthetase: CTN_1633.
- L-Glutamine => L-Glutamate. 2 L-Glutamate + NADP+ <=> L-Glutamine + 2-Oxoglutarate + NADPH + H+ (R00114, EC 1.4.1.13). Catalysed by glutamate synthase (NADPH) small chain: CTN_0818, CTN_1354.
- L-Threonine <=> Glycine. L-Threonine <=> Glycine + Acetaldehyde (R00751, EC 4.1.2.48). Catalysed by threonine aldolase: CTN_0942.
- Glycine <=> L-Serine. 5,10-Methylenetetrahydrofolate + Glycine + H2O <=> Tetrahydrofolate + L-Serine (R00945, EC 2.1.2.1). Catalysed by glycine hydroxymethyltransferase: CTN_1864.
- L-Serine => Pyruvate. L-Serine <=> Pyruvate + Ammonia (R00220, EC 4.3.1.19). Catalysed by threonine dehydratase: CTN_0284.
- (S)-1-Pyrroline-5-carboxylate => L-Proline. L-Proline + NAD+ <=> (S)-1-Pyrroline-5-carboxylate + NADH + H+ (R01248, EC 1.5.1.2). Catalysed by pyrroline-5-carboxylate reductase: CTN_0087.
- O-Phospho-L-serine => L-Cysteine. O-Phospho-L-serine + Hydrogen sulfide <=> L-Cysteine + Orthophosphate (R07274, EC 2.5.1.47). Catalysed by cysteine synthase: CTN_1921.
- L-Histidinol => L-Histidine. L-Histidinol + 2 NAD+ + H2O <=> L-Histidine + 2 NADH + 2 H+ (R01158, EC 1.1.1.23). Catalysed by histidinol dehydrogenase: CTN_1525.
- L-Leucine <=> 4-Methyl-2-oxopentanoate. L-Leucine + 2-Oxoglutarate <=> 4-Methyl-2-oxopentanoate + L-Glutamate (R01090, EC 2.6.1.42). Catalysed by branched-chain amino acid aminotransferase: CTN_1745.

## Modules complete in this genome
- Valine/isoleucine biosynthesis, pyruvate => valine / 2-oxobutanoate => isoleucine (M00019)
- Cysteine biosynthesis, serine => cysteine (M00021)
- Tryptophan biosynthesis, chorismate => tryptophan (M00023)
- Histidine biosynthesis, PRPP => histidine (M00026)
- Ornithine biosynthesis, glutamate => ornithine (M00028)
- Glycolysis, core module involving three-carbon compounds (M00002)
- PRPP biosynthesis, ribose-5P => PRPP (M00005)
- Pentose phosphate pathway, non-oxidative phase, fructose-6P => ribose-5P (M00007)
- Proline biosynthesis, glutamate => proline (M00015)
- Threonine biosynthesis, aspartate => homoserine => threonine (M00018)
- Isoleucine biosynthesis, threonine => 2-oxobutanoate => isoleucine (M00570)
- Leucine biosynthesis, 2-oxoisovalerate => 2-oxoisocaproate (M00432)
- Arginine biosynthesis, ornithine => arginine (M00844)
